Ether lipid metabolism in Listeria monocytogenes serotype 4b (strain CLIP80459)
Subsystem of Path2Models BMID000000141847, a genome-scale metabolic model of Listeria monocytogenes serotype 4b (strain CLIP80459). It holds 2 reactions and 1 gene.
The model assigns no subsystems; reactions are grouped by the KEGG pathway of their KEGG reaction, so a group may be only a fragment of its pathway. Arrows are two-way because the pipeline did not curate directions.

1. Plasmenylethanolamine ethanolamine phosphohydrolase, EC 3.1.4.3
   H(+) + phosphoethanolamine + 1-O-(alk-1-enyl)-2-O-acylglycerol <=> 1-(alk-1-enyl)-2-acyl-sn-glycero-3-phosphoethanolamine + H2O  (intracellular)
   Genes: Lm4b_00203

2. R07384, EC 2.7.8.1
   H(+) + 1-(alk-1-enyl)-2-acyl-sn-glycero-3-phosphoethanolamine + CMP <=> 1-O-(alk-1-enyl)-2-O-acylglycerol + CDP-ethanolamine(1-)  (intracellular)
   Genes: Lm4b_00203